Glyoxylate and dicarboxylate metabolism in Syntrophomonas wolfei subsp. wolfei (strain DSM 2245B / Goettingen)
Subsystem of Path2Models BMID000000140261, a genome-scale metabolic model of Syntrophomonas wolfei subsp. wolfei (strain DSM 2245B / Goettingen). It holds 12 reactions and 25 genes.
The model assigns no subsystems; reactions are grouped by the KEGG pathway of their KEGG reaction, so a group may be only a fragment of its pathway. Arrows are two-way because the pipeline did not curate directions.

1. Acetyl-CoA:acetyl-CoA C-acetyltransferase, EC 2.3.1.16, 2.3.1.9
   CoA + acetoacetyl-CoA(4-) ⇌ 2 acetyl-CoA(4-)  (intracellular)
   Genes: Swol_0308 or Swol_0675 or Swol_0789 or Swol_1486 or Swol_1934 or Swol_2051
   KEGG R00238

2. L-Glutamate:ammonia ligase (ADP-forming), EC 6.3.1.2
   H(+) + L-glutamine zwitterion + ADP + phosphate ⇌ NH4(+) + ATP + L-glutamate  (intracellular)
   Genes: Swol_1007 or Swol_1787
   KEGG R00253

3. glycine synthase, EC 1.4.4.2, 1.8.1.4, 2.1.2.10
   glycine + (6S)-5,6,7,8-tetrahydrofolate + NAD(+) ⇌ NADH(2-) + CO(2) + NH4(+) + (6R)-5,10-methylenetetrahydrofolate  (intracellular)
   Genes: Swol_1982 or Swol_1983
   KEGG R01221

4. Formate:NAD+ oxidoreductase, EC 1.2.1.2
   formate + NAD(+) ⇌ NADH(2-) + CO(2)  (intracellular)
   Genes: Swol_0786 or Swol_0797 or Swol_0799 or Swol_0800 or Swol_1704 or Swol_1823 or Swol_1824 or Swol_1825
   KEGG R00519

5. Glycolate:NAD+ oxidoreductase, EC 1.1.1.26, 1.1.1.29, 1.1.1.79
   H(+) + NADH(2-) + glyoxylate ⇌ glycolate + NAD(+)  (intracellular)
   Genes: Swol_1012
   KEGG R00717

6. Glycolate:oxygen 2-oxidoreductase, EC 1.1.3.-, 1.1.3.15
   hydrogen peroxide + glyoxylate ⇌ glycolate + dioxygen  (intracellular)
   Genes: Swol_1012
   KEGG R00475

7. glycolate:NADP+ oxidoreductase, EC 1.1.1.26, 1.1.1.79
   H(+) + NADPH + glyoxylate ⇌ glycolate + NADP(+)  (intracellular)
   Genes: Swol_1012
   KEGG R00465

8. glycolate:acceptor 2-oxidoreductase, EC 1.1.99.14
   AH2 + glyoxylate ⇌ glycolate + an oxidized electron acceptor  (intracellular)
   Genes: Swol_1012
   KEGG R00476

9. 5,10-Methylenetetrahydrofolate:glycine hydroxymethyltransferase, EC 2.1.2.1
   (6R)-5,10-methylenetetrahydrofolate + H2O + glycine ⇌ L-serine + (6S)-5,6,7,8-tetrahydrofolate  (intracellular)
   Genes: Swol_2392 or Swol_1983
   KEGG R00945

10. L-Serine:glyoxylate aminotransferase, EC 2.6.1.45
   L-serine + glyoxylate ⇌ glycine + 3-hydroxypyruvate  (intracellular)
   Genes: Swol_2392
   KEGG R00588

11. (R,R)-tartrate hydro-lyase (oxaloacetate-forming), EC 4.2.1.32, 4.2.1.81
   H2O + oxaloacetate ⇌ L-tartrate  (intracellular)
   Genes: Swol_1628 or Swol_1629
   KEGG R00339

12. (3R)-3-Hydroxybutanoyl-CoA hydro-lyase, EC 1.1.1.36, 4.2.1.55
   H2O + crotonoyl-CoA(4-) ⇌ (R)-3-hydroxybutanoyl-CoA(4-)  (intracellular)
   Genes: Swol_0790 or Swol_1936 or Swol_2031
   KEGG R03027